AGORA2 Escherichia coli O104 H4 str 04 8351: genome-scale metabolic model of Escherichia coli O104 H4 str 04 8351 (version 2.01)
AGORA2 reconstructs the metabolism of human-associated microbes: drafts from KBase/ModelSEED refined with the DEMETER pipeline (Heinken et al. 2023, PMID 36658342).

The model has 3627 reactions, 3138 metabolites and 1386 genes. Metabolites by compartment: cytosol 2014, extracellular space 562, periplasm 562.

Subsystems (reactions, genes):
- Transport, periplasmatic: 1160, 0
- Exchange/demand reaction: 582, 114
- Glycerophospholipid metabolism: 209, 78
- Drug metabolism: 185, 4
- Fatty acid synthesis: 132, 11
- Nucleotide interconversion: 86, 74
- Arginine and proline metabolism: 44, 65
- Reactions with no subsystem: 41, 20
- Cell wall biosynthesis: 39, 36
- Glycolysis/gluconeogenesis: 38, 71
- Pyruvate metabolism: 35, 73
- Xenobiotics metabolism: 34, 42
- Pentose and glucuronate interconversions: 33, 48
- Phenylalanine metabolism: 33, 41
- Fructose and mannose metabolism: 33, 54
- Valine, leucine, and isoleucine metabolism: 32, 36
- Pentose phosphate pathway: 32, 44
- Lipopolysaccharide biosynthesis: 31, 32
- Methionine and cysteine metabolism: 30, 42
- Ubiquinone and other terpenoid-quinone biosynthesis: 29, 18
- Folate metabolism: 29, 33
- Citric acid cycle: 26, 38
- Starch and sucrose metabolism: 25, 29
- Glycine, serine, alanine, and threonine metabolism: 23, 45
- Flavonoid, isoflavonoid, and polyphenol metabolism: 23, 21
- Pyrimidine synthesis: 23, 22
- Lysine metabolism: 21, 24
- Fatty acid oxidation: 21, 21
- Vitamin B12 metabolism: 21, 14
- Glyoxylate and dicarboxylate metabolism: 20, 41
- Aminosugar metabolism: 20, 35
- NAD metabolism: 20, 27
- Terpenoid backbone biosynthesis: 20, 16
- Biotin metabolism: 19, 12
- Tryptophan metabolism: 18, 25
- Peptide metabolism: 18, 10
- Purine catabolism: 17, 25
- Histidine metabolism: 17, 19
- Galactose metabolism: 17, 23
- Pyrimidine catabolism: 16, 18
- Propanoate metabolism: 16, 30
- Miscellaneous: 15, 33
- Thiamine metabolism: 15, 22
- Vitamin B6 metabolism: 14, 18
- Vitamin B2 metabolism: 14, 18
- CoA synthesis: 13, 11
- Glutamate metabolism: 13, 21
- Sulfur metabolism: 13, 21
- Purine synthesis: 13, 13
- Sphingolipid metabolism: 13, 7
- Glutathione metabolism: 12, 24
- Alanine and aspartate metabolism: 12, 18
- Inositol phosphate metabolism: 11, 10
- Urea cycle: 10, 21
- Tyrosine metabolism: 9, 23
- Butanoate metabolism: 9, 8
- Heme synthesis: 9, 10
- Ascorbate and aldarate metabolism: 8, 10
- Beta-alanine metabolism: 8, 18
- N-glycan degradation: 7, 7
- Nitrogen metabolism: 7, 6
- Bile acid metabolism: 6, 2
- Plant polysaccharide degradation: 6, 6
- Nucleotide sugar metabolism: 6, 11
- Vitamin A metabolism: 6, 17
- Methane metabolism: 5, 6
- Others: 5, 6
- O-glycan degradation: 5, 3
- Unassigned: 5, 9
- Aminobenzoate degradation: 4, 5
- Nucleotide salvage pathway: 4, 6
- Phenylpropanoid biosynthesis: 4, 2
- Cholesterol metabolism: 4, 4
- Squalene and cholesterol synthesis: 4, 9
- Geraniol degradation: 4, 9
- Zeatin biosynthesis: 3, 3
- Fluorobenzoate degradation: 3, 1
- Benzoate degradation: 3, 2
- Tetrahydrobiopterin metabolism: 3, 2
- Fatty acid biosynthesis: 3, 2
- Selenoamino acid metabolism: 3, 5
- ROS detoxification: 3, 9
- Toluene degradation: 2, 3
- Atrazine degradation: 2, 2
- Oxidative phosphorylation: 2, 3
- Steroid metabolism: 2, 4
- Biosynthesis of siderophore group nonribosomal peptides: 2, 3
- Polyketide sugar unit biosynthesis: 2, 1
- Nicotine degradation: 2, 2
- Primary amine metabolism: 2, 2
- Diterpenoid biosynthesis: 2, 1
- tRNA Charging: 2, 3
- Bile acid synthesis: 2, 13
- Taurine and hypotaurine metabolism: 2, 7
- Histone phosphorylation: 2, 5
- Limonene and pinene degradation: 2, 3
- Naphthalene degradation: 2, 2
- CoA catabolism: 2, 3
- Carbon fixation pathways in prokaryotes: 1, 4
- Glycine, serine and threonine metabolism: 1, 1
- Ether lipid metabolism: 1, 1
- Transport, extracellular: 1, 0
- C5-branched dibasic acid metabolism: 1, 2
- Heparan sulfate degradation: 1, 2
- Glycosphingolipid metabolism: 1, 1
- Arachidonic acid metabolism: 1, 2
- D-Arginine and D-ornithine metabolism: 1, 2
- Cyanoamino acid metabolism: 1, 3
- Lipoate metabolism: 1, 2
- Carbon fixation in photosynthetic organisms: 1, 1
- Isoquinoline alkaloid biosynthesis: 1, 1